Cell Envelope Biosynthesis in an organism or community that the file does not name
Subsystem of SRR9219961.asm1 (Gibbons-Lab/2021_microbiome_course_data), a genome-scale metabolic model of an organism or community that the file does not name. It holds 40 reactions and 26 genes.
The model file names no subsystems; reactions are grouped by the subsystem or pathway that their identifiers have in BiGG, VMH, KEGG or MetaCyc, so a group may be only a fragment of its pathway.

- (R)-3-Hydroxyoctanoyl-[acyl-carrier protein] => H2O + Trans-Oct-2-enoyl-[acyl-carrier protein] in the cytosol. 3-hydroxyacyl-[acyl-carrier-protein] dehydratase (n-C8:0) (EC 2.3.1.-, 2.3.1.85, 2.3.1.86, 4.2.1.58, 4.2.1.59, 4.2.1.61), encoded by k141_124_40.
- H+ + Nicotinamide adenine dinucleotide - reduced + Trans-Oct-2-enoyl-[acyl-carrier protein] => Nicotinamide adenine dinucleotide + Octanoyl-ACP (n-C8:0ACP) in the cytosol. Enoyl-[acyl-carrier-protein] reductase (NADH) (n-C8:0) (EC 2.3.1.-), encoded by k141_85_55.
- H2O + Octanoyl-ACP (n-C8:0ACP) => Acyl carrier protein + H+ + Octanoate (n-C8:0) in the cytosol. Fatty-acyl-ACP hydrolase (EC 3.1.2.21), no gene assigned.
- Acyl carrier protein + ATP + Tetradecenoate (n-C14:1) => AMP + Diphosphate + Cis-tetradec-7-enoyl-[acyl-carrier protein] (n-C14:1) in the cytosol. Acyl-[acyl-carrier-protein] synthetase  (n-C14:1) (EC 6.2.1.20), encoded by k141_242_40.
- H2O + Cis-tetradec-7-enoyl-[acyl-carrier protein] (n-C14:1) => Acyl carrier protein + H+ + Tetradecenoate (n-C14:1) in the cytosol. Fatty-acyl-ACP hydrolase (EC 3.1.2.14), encoded by k141_97_11.
- Acyl carrier protein + ATP + Hexadecenoate (n-C16:1) => AMP + Cis-hexadec-9-enoyl-[acyl-carrier protein] (n-C16:1) + Diphosphate in the cytosol. Acyl-[acyl-carrier-protein] synthetase  (n-C16:1), encoded by k141_242_40.
- H2O + Cis-hexadec-9-enoyl-[acyl-carrier protein] (n-C16:1) => Acyl carrier protein + H+ + Hexadecenoate (n-C16:1) in the cytosol. Fatty-acyl-ACP hydrolase (EC 3.1.2.14), encoded by k141_97_11.
- Acyl carrier protein + ATP + Dodecanoate (n-C12:0) => AMP + Dodecanoyl-ACP (n-C12:0ACP) + Diphosphate in the cytosol. Acyl-[acyl-carrier-protein] synthetase  (n-C12:0) (EC 6.2.1.), encoded by k141_242_40.
- Dodecanoyl-ACP (n-C12:0ACP) + H2O => Acyl carrier protein + Dodecanoate (n-C12:0) + H+ in the cytosol. Fatty-acyl-ACP hydrolase (EC 3.1.2.21), encoded by k141_97_11.
- Acyl carrier protein + ATP + Octanoate (n-C8:0) => AMP + Octanoyl-ACP (n-C8:0ACP) + Diphosphate in the cytosol. Acyl-[acyl-carrier-protein] synthetase  (n-C8:0) (EC 6.2.1.), encoded by k141_242_40.
- H+ + Nicotinamide adenine dinucleotide phosphate - reduced + Trans-Oct-2-enoyl-[acyl-carrier protein] => Nicotinamide adenine dinucleotide phosphate + Octanoyl-ACP (n-C8:0ACP) in the cytosol. Enoyl-[acyl-carrier-protein] reductase (NADPH) (n-C8:0) (EC 2.3.1.86), encoded by k141_85_55.
- 2 D-Alanine + ATP <=> ADP + D-Alanyl-D-alanine + H+ + Phosphate in the cytosol. D-alanine-D-alanine ligase (reversible) (EC 6.3.2.4), encoded by k141_71_11.
- D-Alanyl-D-alanine + ATP + UDP-N-acetylmuramoyl-L-alanyl-D-gamma-glutamyl-meso-2,6-diaminopimelate => ADP + H+ + Phosphate + UDP-N-acetylmuramoyl-L-alanyl-D-glutamyl-meso-2,6-diaminopimeloyl-D-alanyl-D-alanine in the cytosol. UDP-N-acetylmuramoyl-L-alanyl-D-glutamyl-meso-2,6-diaminopimeloyl-D-alanyl-D-alanine synthetase (EC 6.3.2.10), encoded by k141_71_10.
- Undecaprenyl phosphate + UDP-N-acetylmuramoyl-L-alanyl-D-glutamyl-meso-2,6-diaminopimeloyl-D-alanyl-D-alanine => Undecaprenyl-diphospho-N-acetylmuramoyl-L-alanyl-D-glutamyl-meso-2,6-diaminopimeloyl-D-alanyl-D-alanine + UMP in the cytosol. Phospho-N-acetylmuramoyl-pentapeptide-transferase (meso-2,6-diaminopimelate) (EC 2.7.8.13), encoded by k141_169_12.
- UDP-N-acetyl-D-glucosamine + Undecaprenyl-diphospho-N-acetylmuramoyl-L-alanyl-D-glutamyl-meso-2,6-diaminopimeloyl-D-alanyl-D-alanine => H+ + Undecaprenyl-diphospho-N-acetylmuramoyl-(N-acetylglucosamine)-L-ala-D-glu-meso-2,6-diaminopimeloyl-D-ala-D-ala + UDP in the cytosol. UDP-N-acetylglucosamine-N-acetylmuramyl-(pentapeptide)pyrophosphoryl-undecaprenol N-acetylglucosamine transferase (EC 2.4.1.227), encoded by k141_169_10.
- Dodecanoyl-CoA (n-C12:0CoA) + H2O => Coenzyme A + Dodecanoate (n-C12:0) + H+ in the cytosol. Fatty-acid-CoA thioesterase (dodecanoate) (EC 3.1.2.2), no gene assigned.
- H2O + Tetradecanoyl-CoA (n-C14:0CoA) => Coenzyme A + H+ + Tetradecanoate (n-C14:0) in the cytosol. Fatty-acid-CoA thioesterase (tetradecanoate) (EC 3.1.2.2), no gene assigned.
- H2O + Palmitoyl-CoA (n-C16:0CoA) => Coenzyme A + H+ + Hexadecanoate (n-C16:0) in the cytosol. Fatty-acid-CoA thioesterase (hexadecanoate) (EC 3.1.2.2, 3.1.2.22), no gene assigned.
- H2O + Stearoyl-CoA (n-C18:0CoA) => Coenzyme A + H+ + Octadecanoate (n-C18:0) in the cytosol. Fatty-acid-CoA thioesterase (octadecanoate) (EC 3.1.2.2), no gene assigned.
- H2O + Octadecenoyl-CoA (n-C18:1CoA) => Coenzyme A + H+ + Octadecenoate (n-C18:1) in the cytosol. Fatty-acid-CoA thioesterase (octadecenoate), no gene assigned.
- ATP [cytosol] + Coenzyme A [cytosol] + H+ [periplasm] + Tetradecenoate (n-C14:1) [periplasm] => AMP [cytosol] + H+ [cytosol] + Diphosphate [cytosol] + Tetradecenoyl-CoA (n-C14:1CoA) [cytosol]. Fatty-acid-CoA ligase (tetradecenoate transport via vectoral Co-A coupling), no gene assigned.
- H2O + Tetradecenoyl-CoA (n-C14:1CoA) => Coenzyme A + H+ + Tetradecenoate (n-C14:1) in the cytosol. Fatty-acid-CoA thioesterase (tetradecenoate), no gene assigned.
- ATP [cytosol] + Coenzyme A [cytosol] + H+ [periplasm] + Hexadecenoate (n-C16:1) [periplasm] => AMP [cytosol] + H+ [cytosol] + Hexadecenoyl-CoA (n-C16:1CoA) [cytosol] + Diphosphate [cytosol]. Fatty-acid-CoA ligase (hexadecenoate transport via vectoral Co-A coupling), no gene assigned.
- H2O + Hexadecenoyl-CoA (n-C16:1CoA) => Coenzyme A + H+ + Hexadecenoate (n-C16:1) in the cytosol. Fatty-acid-CoA thioesterase (hexadecenoate), no gene assigned.
- Acetyl-CoA + D-Glucosamine 1-phosphate => N-Acetyl-D-glucosamine 1-phosphate + Coenzyme A + H+ in the cytosol. Glucosamine-1-phosphate N-acetyltransferase (EC 2.3.1.157, 2.3.1.4), encoded by k141_58_25.
- N-Acetyl-D-glucosamine 1-phosphate + H+ + UTP => Diphosphate + UDP-N-acetyl-D-glucosamine in the cytosol. UDP-N-acetylglucosamine diphosphorylase (EC 2.7.7.23), encoded by k141_58_25.
- Phosphoenolpyruvate + UDP-N-acetyl-D-glucosamine => Phosphate + UDP-N-acetyl-3-O-(1-carboxyvinyl)-D-glucosamine in the cytosol. UDP-N-acetylglucosamine 1-carboxyvinyltransferase (EC 2.5.1.7), encoded by k141_41_2 or k141_81_11.
- H+ + Nicotinamide adenine dinucleotide phosphate - reduced + UDP-N-acetyl-3-O-(1-carboxyvinyl)-D-glucosamine => Nicotinamide adenine dinucleotide phosphate + UDP-N-acetylmuramate in the cytosol. UDP-N-acetylenolpyruvoylglucosamine reductase (EC 1.3.1.98), encoded by k141_133_24.
- L-Alanine + ATP + UDP-N-acetylmuramate => ADP + H+ + Phosphate + UDP-N-acetylmuramoyl-L-alanine in the cytosol. UDP-N-acetylmuramoyl-L-alanine synthetase (EC 6.3.2.8), encoded by k141_156_42.
- ATP + D-Glutamate + UDP-N-acetylmuramoyl-L-alanine => ADP + H+ + Phosphate + UDP-N-acetylmuramoyl-L-alanyl-D-glutamate in the cytosol. UDP-N-acetylmuramoyl-L-alanyl-D-glutamate synthetase (EC 6.3.2.9), encoded by k141_169_11.
- Meso-2,6-Diaminoheptanedioate + ATP + UDP-N-acetylmuramoyl-L-alanyl-D-glutamate => ADP + H+ + Phosphate + UDP-N-acetylmuramoyl-L-alanyl-D-gamma-glutamyl-meso-2,6-diaminopimelate in the cytosol. UDP-N-acetylmuramoyl-L-alanyl-D-glutamyl-meso-2,6-diaminopimelate synthetase (EC 6.3.2.13), encoded by k141_129_8 or k141_169_11 or k141_71_10.
- D-Glucose 1-phosphate + H+ + UTP => Diphosphate + UDPglucose in the cytosol. UTP-glucose-1-phosphate uridylyltransferase (irreversible) (EC 2.7.7.64, 2.7.7.9), encoded by k141_203_43 or k141_214_17 or k141_41_35.
- D-Fructose 6-phosphate + L-Glutamine => D-Glucosamine 6-phosphate + L-Glutamate in the cytosol. Glutamine-fructose-6-phosphate transaminase (EC 2.6.1.16), encoded by k141_119_2 or k141_64_13.
- D-Glucosamine 1-phosphate <=> D-Glucosamine 6-phosphate in the cytosol. Phosphoglucosamine mutase (EC 5.4.2.10), encoded by k141_2_4 or k141_74_30.
- D-Glutamate <=> L-Glutamate in the cytosol. Glutamate racemase (EC 5.1.1.3), encoded by k141_85_49.
- H2O + 1D-myo-Inositol 1-phosphate => Myo-Inositol + Phosphate in the cytosol. Myo-inositol 1-phosphatase (EC 3.1.3.25), encoded by k141_183_50.
- H2O + Undecaprenyl diphosphate => H+ + Phosphate + Undecaprenyl phosphate in the cytosol. Undecaprenyl-diphosphatase, encoded by k141_183_26 or k141_80_11.
- H2O + Undecaprenyl diphosphate => H+ + Phosphate + Undecaprenyl phosphate in the extracellular space. Undecaprenyl-diphosphatase (periplasm), encoded by k141_183_26.
- GDP-D-mannose + H2O => GMP + 2 H+ + D-Mannose 1-phosphate in the cytosol. GDP-mannose phyrophosphatase (EC 3.6.1.-, 3.6.1.21), no gene assigned.
- GDP + H+ + D-Mannose 1-phosphate => GDP-D-mannose + Phosphate in the cytosol. Mannose-1-phosphate guanylyltransferase (GDP) (EC 2.7.7.22), encoded by k141_203_43.